Valine, leucine and isoleucine degradation in Staphylococcus saprophyticus
Subsystem of 29385.324 (emmamglass/PATHGENN), a genome-scale metabolic model of Staphylococcus saprophyticus. It holds 16 reactions and 14 genes.
The model file names no subsystems; reactions are grouped by the subsystem or pathway that their identifiers have in BiGG, VMH, KEGG or MetaCyc, so a group may be only a fragment of its pathway.
Gene identifiers with a prefix, such as ssp:SSP0187, appear to be sequence matches in KEGG and can belong to other species.

reaction | equation | compartment | EC | gene rule | PMID
L-3-Amino-isobutanoate:2-oxoglutarate aminotransferase | L-3-Amino-isobutyrate + 2-Oxoglutarate ⇌ 3-Oxo-2-methylpropanoate + L-Glutamate | cytosol | 2.6.1.22 | ssp:SSP0187 | -
Valine Transaminase | 2-Oxoglutarate + L-Valine ⇌ L-Glutamate + 3-Methyl-2-oxobutanoate | cytosol | 2.6.1.42, 2.6.1.6 | ssp:SSP2163 | -
Isoleucine Transaminase | L-Isoleucine + 2-Oxoglutarate ⇌ L-Glutamate + 3MOP | cytosol | 2.6.1.42 | ssp:SSP2163 | -
BRANCHED-CHAINAMINOTRANSFERLEU-RXN | L-Leucine + 2-Oxoglutarate ⇌ L-Glutamate + 4MOP | cytosol | 2.6.1.42, 2.6.1.6, 2.6.1.67 | ssp:SSP2163 | -
3-methyl-2-oxobutanoate dehydrogenase, 4-Methyl-2-oxopentanoate transforming | 4MOP + TPP + H+ ⇌ 3-Methyl-1-hydroxybutyl-TPP + CO2 | cytosol | 1.2.4.4 | ssp:SSP1239 or ssp:SSP1238 or sta:STHERM_c19760 | -
3-methyl-2-oxobutanoate dehydrogenase, 3-Methyl-2-oxopentanoate transforming | 3MOP + TPP + H+ ⇌ 2-Methyl-1-hydroxybutyl-TPP + CO2 | cytosol | 1.2.4.4 | ssp:SSP1239 or ssp:SSP1238 or sta:STHERM_c19760 | -
3-methyl-2-oxobutanoate dehydrogenase | TPP + H+ + 3-Methyl-2-oxobutanoate ⇌ CO2 + 2-Methyl-1-hydroxypropyl-TPP | cytosol | 1.2.4.4 | ssp:SSP1239 or ssp:SSP1238 or sta:STHERM_c19760 | -
3-methyl-2-oxobutanoate dehydrogenase, 2-Methyl-1-hydroxypropyl-ThPP transforming | 2-Methyl-1-hydroxypropyl-TPP + Lipoamide ⇌ TPP + S-(2-Methylpropionyl)-dihydrolipoamide | cytosol | 1.2.4.4 | ssp:SSP1239 or ssp:SSP1238 or sta:STHERM_c19760 | -
Dihydrolipoyllysine-Residue (2-Methylpropanoyl)Transferase, Isobutyryl-Coa Forming | CoA + S-(2-Methylpropionyl)-dihydrolipoamide ⇌ Isobutyryl-CoA + Dihydrolipoamide | cytosol | 2.3.1.168 | ssp:SSP1240 | -
(S)-Methylmalonate semialdehyde:NAD+ oxidoreductase | H2O + NAD + 3-Oxo-2-methylpropanoate ⇌ Methylmalonate + NADH + 2 H+ | cytosol | 1.2.1.3 | sld:T261_0279 or snl:BJD96_13970 or ssp:SSP0762 or ssp:SSP0871 | -
Methylmalonyl-Coa Epimerase | L-methylmalonyl-CoA ⇌ D-methylmalonyl-CoA | cytosol | 5.1.99.1 | cazo:G3A45_12745 | -
Isovaleryl-Coa Dehydrogenase | FAD + Isovaleryl-CoA ⇌ Dimethylacryloyl-CoA + FADH2 | cytosol | 1.3.8.4, 1.3.99.10, 1.3.99.3 | flh:EJ997_05905 | -
Enoyl-Coa Hydratase, 3-Hydroxyisovaleryl-Coa Forming | H2O + Dimethylacryloyl-CoA ⇌ 3-Hydroxyisovaleryl-CoA | cytosol | 4.2.1.17 | dex:HWD60_13890 | -
Acetyl-Coa C-Acyltransferase | 2-Methylacetoacetyl-CoA + CoA ⇌ Acetyl-CoA + Propionyl-CoA | cytosol | 2.3.1.16, 2.3.1.9 | ssp:SSP2423 | -
(S)-3-Hydroxyisobutyryl-CoA hydro-lyase | Methacrylyl-CoA + H2O ⇌ (S)-3-Hydroxyisobutyryl-CoA | cytosol | 4.2.1.17 | dex:HWD60_13890 | -
Unsaturated Acyl-Coa Hydratase | 2-methyl-3-hydroxy-butyryl-CoA ⇌ Tiglyl-CoA + H2O | cytosol | 4.2.1.17 | dex:HWD60_13890 | -